AU2 (SystemsBioinformatics/pub-data): map01210
Organism: Lactiplantibacillus plantarum WCFS1
11 reactions and 9 genes.

1. Acetolactate synthase, EC 2.2.1.6
   H+ + 2 Pyruvate -> (S)-2-Acetolactate + CO2  (cytosol)
   Genes: lp_1005

2. Aspartate transaminase, EC 2.6.1.1
   2-Oxoglutarate + L-Aspartate <-> Oxaloacetate + L-Glutamate  (cytosol)
   Genes: lp_1739

3. Leucine transaminase, EC 2.6.1.42, 2.6.1.6, 2.6.1.67
   L-Leucine + 2-Oxoglutarate <-> 4-Methyl-2-oxopentanoate + L-Glutamate  (cytosol)
   Genes: lp_2390

4. Valine transaminase, EC 2.6.1.42, 2.6.1.6
   2-Oxoglutarate + L-Valine <-> L-Glutamate + 3-Methyl-2-oxobutanoate  (cytosol)
   Genes: lp_2390

5. Isoleucine transaminase, EC 2.6.1.42
   2-Oxoglutarate + L-Isoleucine <-> (S)-3-Methyl-2-oxopentanoate + L-Glutamate  (cytosol)
   Genes: lp_2390

6. Acetylornithine transaminase, EC 2.6.1.11
   N2-Acetyl-L-ornithine + 2-Oxoglutarate <-> N-Acetyl-L-glutamate 5-semialdehyde + L-Glutamate  (cytosol)
   Genes: lp_0531

7. N-acetyl-g-glutamyl-phosphate reductase, EC 1.2.1.38
   NADP+ + N-Acetyl-L-glutamate 5-semialdehyde + Phosphate <-> H+ + NADPH + N-Acetyl-L-glutamyl 5-phosphate  (cytosol)
   Genes: lp_0528

8. 2-aceto-2-hydroxybutanoate synthase, EC 2.2.1.6
   2-Oxobutanoate + H+ + Pyruvate -> CO2 + (S)-2-Aceto-2-hydroxybutanoate  (cytosol)
   Genes: lp_1005

9. Acetylglutamate kinase, EC 2.7.2.8
   N-Acetyl-L-glutamate + ATP C10H12N5O13P3 -> ADP C10H12N5O10P2 + N-Acetyl-L-glutamyl 5-phosphate  (cytosol)
   Genes: lp_0530

10. Aspartate kinase, EC 2.7.2.4
   ATP C10H12N5O13P3 + L-Aspartate <-> ADP C10H12N5O10P2 + 4-Phospho-L-aspartate  (cytosol)
   Genes: lp_2308

11. Aspartate-semialdehyde dehydrogenase, EC 1.2.1.11
   NADP+ + L-Aspartate 4-semialdehyde + Phosphate <-> NADPH + H+ + 4-Phospho-L-aspartate  (cytosol)
   Genes: (lp_2570) or (lp_1346)